Cardiolipin Biosynthesis CL(i-14:0/i-16:0/a-21:0/i-21:0)[rac] (SMP0517330)

Organism: Mus musculus
Category: Metabolite Pathway / Metabolic

Description
Cardiolipin (CL) is an important component of the inner mitochondrial membrane where it constitutes about 20% of the total lipid composition. It is essential for the optimal function of numerous enzymes that are involved in mitochondrial energy metabolism (Wikipedia). Cardiolipin biosynthesis occurs mainly in the mitochondria, but there also exists an alternative synthesis route for CDP-diacylglycerol that takes place in the endoplasmic reticulum. This second route may supplement this pathway. All membrane-localized enzymes are coloured dark green in the image. First, dihydroxyacetone phosphate (or glycerone phosphate) from glycolysis is used by the cytosolic enzyme glycerol-3-phosphate dehydrogenase [NAD(+)] to synthesize sn-glycerol 3-phosphate. Second, the mitochondrial outer membrane enzyme glycerol-3-phosphate acyltransferase esterifies an acyl-group to the sn-1 position of sn-glycerol 3-phosphate to form 1-acyl-sn-glycerol 3-phosphate (lysophosphatidic acid or LPA). Third, the enzyme 1-acyl-sn-glycerol-3-phosphate acyltransferase converts LPA into phosphatidic acid (PA or 1,2-diacyl-sn-glycerol 3-phosphate) by esterifying an acyl-group to the sn-2 position of the glycerol backbone. PA is then transferred to the inner mitochondrial membrane to continue cardiolipin synthesis. Fourth, magnesium-dependent phosphatidate cytidylyltransferase catalyzes the conversion of PA into CDP-diacylglycerol. Fifth, CDP-diacylglycerol--glycerol-3-phosphate 3-phosphatidyltransferase synthesizes phosphatidylglycerophosphate (PGP). Sixth, phosphatidylglycerophosphatase and protein-tyrosine phosphatase dephosphorylates PGP to form phosphatidylglycerol (PG). Last, cardiolipin synthase catalyzes the synthesis of cardiolipin by transferring a phosphatidyl group from a second CDP-diacylglycerol to PG. It requires a divalent metal cation cofactor.

References
PMID 3027100, PMID 3755721, PMID 3015943, PMID 1721057, PMID 16682971, PMID 16141072